One subsystem of Lactobacillus rhamnosus strain Lrh12 (Tjmoutinho/Lactobacillus), a genome-scale metabolic model of Lacticaseibacillus rhamnosus: 3 reactions and 1 gene.
The model file names no subsystems; reactions are grouped by the subsystem or pathway that their identifiers have in BiGG, VMH, KEGG or MetaCyc, so a group may be only a fragment of its pathway.

reaction | equation | compartment | EC | gene rule | PMID
rxn07875 | H2O + NAD + Geranial <=> NADH + 2 H+ + Geranic acid | cytosol | 1.2.1.-, 1.2.1.86 | 47715_._169_._peg_._938 | -
rxn07876 | H2O + NAD + (R)-(+)-Citronellal <=> NADH + 2 H+ + Citronellate | cytosol | 1.2.1.- | 47715_._169_._peg_._938 | -
rxn07885 | H2O + NAD + (S)-(-)-Citronellal <=> NADH + 2 H+ + Citronellate | cytosol | 1.2.1.- | 47715_._169_._peg_._938 | -

Subsystem: Geraniol degradation